# Carbon metabolism - Candidatus Kinetoplastidibacterium crithidiae (ex Angomonas deanei ATCC 30255)
KEGG pathway kci01200
Organism: Candidatus Kinetoplastidibacterium crithidiae (ex Angomonas deanei ATCC 30255) (Prokaryotes > Bacteria > Betaproteobacteria > Kinetoplastidibacterium)
Derived from the reference map by orthology, which does not show that the pathway is active here.
Class: Pathway map

[Pentose phosphate pathway, non-oxidative phase, fructose-6P => ribose-5P (module M00007, complete in this genome)]
Step 1: D-Fructose 6-phosphate + D-Glyceraldehyde 3-phosphate <=> D-Erythrose 4-phosphate + D-Xylulose 5-phosphate (R01067, EC 2.2.1.1). Catalysed by transketolase: CKCE_0736.
Step 2: D-Erythrose 4-phosphate + D-Fructose 6-phosphate <=> Sedoheptulose 7-phosphate + D-Glyceraldehyde 3-phosphate. Sedoheptulose 7-phosphate + D-Glyceraldehyde 3-phosphate <=> D-Erythrose 4-phosphate + D-Fructose 6-phosphate (R08575, EC 2.2.1.2). Catalysed by transaldolase: CKCE_0753.
Step 3: Sedoheptulose 7-phosphate + D-Glyceraldehyde 3-phosphate <=> D-Ribose 5-phosphate + D-Xylulose 5-phosphate (R01641, EC 2.2.1.1). Catalysed by transketolase: CKCE_0736.
Step 4: D-Xylulose 5-phosphate <=> D-Ribulose 5-phosphate. D-Ribulose 5-phosphate <=> D-Xylulose 5-phosphate (R01529, EC 5.1.3.1). Catalysed by ribulose-phosphate 3-epimerase: CKCE_0652.
Step 5: D-Ribulose 5-phosphate <=> D-Ribose 5-phosphate. D-Ribose 5-phosphate <=> D-Ribulose 5-phosphate (R01056, EC 5.3.1.6). Catalysed by ribose 5-phosphate isomerase A: CKCE_0024.

[Reductive pentose phosphate cycle (Calvin cycle) (module M00165, partly present)]
Step 1: CO2 + D-Ribulose 1,5-bisphosphate => 3-Phospho-D-glycerate. Reaction R00024. No gene is listed for this step.
Step 2: 3-Phospho-D-glycerate <=> 3-Phospho-D-glyceroyl phosphate. ATP + 3-Phospho-D-glycerate <=> ADP + 3-Phospho-D-glyceroyl phosphate (R01512, EC 2.7.2.3). Catalysed by phosphoglycerate kinase: CKCE_0738.
Step 3: 3-Phospho-D-glyceroyl phosphate <=> D-Glyceraldehyde 3-phosphate. D-Glyceraldehyde 3-phosphate + Orthophosphate + NAD+ <=> 3-Phospho-D-glyceroyl phosphate + NADH + H+ (R01061, EC 1.2.1.12). Catalysed by glyceraldehyde 3-phosphate dehydrogenase (phosphorylating): CKCE_0737.
Step 4: D-Glyceraldehyde 3-phosphate <=> Glycerone phosphate (R01015, EC 5.3.1.1). Catalysed by triosephosphate isomerase (TIM): tpiA (CKCE_0110).
Step 5: D-Glyceraldehyde 3-phosphate + Glycerone phosphate <=> D-Fructose 1,6-bisphosphate. D-Fructose 1,6-bisphosphate <=> Glycerone phosphate + D-Glyceraldehyde 3-phosphate (R01068, EC 4.1.2.13). Catalysed by fructose-bisphosphate aldolase, class II: CKCE_0740.
Step 6: D-Fructose 1,6-bisphosphate => D-Fructose 6-phosphate. D-Fructose 1,6-bisphosphate + H2O <=> D-Fructose 6-phosphate + Orthophosphate (R00762, EC 3.1.3.11). Catalysed by fructose-1,6-bisphosphatase I: CKCE_0254.
Step 7: D-Fructose 6-phosphate + D-Glyceraldehyde 3-phosphate <=> D-Erythrose 4-phosphate + D-Xylulose 5-phosphate. Reaction R01067 (CKCE_0736), as in step 1 of module M00007.
Step 8: D-Erythrose 4-phosphate + Glycerone phosphate => Sedoheptulose 1,7-bisphosphate. Sedoheptulose 1,7-bisphosphate <=> Glycerone phosphate + D-Erythrose 4-phosphate (R01829, EC 4.1.2.13). Catalysed by fructose-bisphosphate aldolase, class II: CKCE_0740.
Step 9: From the product of step 7: D-Erythrose 4-phosphate + D-Fructose 6-phosphate <=> Sedoheptulose 7-phosphate + D-Glyceraldehyde 3-phosphate. Reaction R08575 (CKCE_0753), as in step 2 of module M00007.
Step 10: From the product of step 8: Sedoheptulose 1,7-bisphosphate => Sedoheptulose 7-phosphate. Reaction R01845. No gene is listed for this step.
Step 11: Sedoheptulose 7-phosphate + D-Glyceraldehyde 3-phosphate <=> D-Ribose 5-phosphate + D-Xylulose 5-phosphate. Reaction R01641 (CKCE_0736), as in step 3 of module M00007.
Step 12: D-Ribose 5-phosphate <=> D-Ribulose 5-phosphate. Reaction R01056 (CKCE_0024), as in step 5 of module M00007.
Step 13: From the product of step 11: D-Xylulose 5-phosphate <=> D-Ribulose 5-phosphate. Reaction R01529 (CKCE_0652), as in step 4 of module M00007.
Step 14: D-Ribulose 5-phosphate => D-Ribulose 1,5-bisphosphate. Reaction R01523. No gene is listed for this step.

[Glycolysis (Embden-Meyerhof pathway), glucose => pyruvate (module M00001, partly present)]
Step 1: alpha-D-Glucose => alpha-D-Glucose 6-phosphate. Reaction R01786 or R02189 or R09085. No gene is listed for this step.
Step 2: alpha-D-Glucose 6-phosphate <=> D-Fructose 6-phosphate. Reaction R13199. No gene is listed for this step.
Step 3: D-Fructose 6-phosphate => D-Fructose 1,6-bisphosphate. Reaction R00756 or R05805. No gene is listed for this step.
Step 4: D-Fructose 1,6-bisphosphate <=> Glycerone phosphate + D-Glyceraldehyde 3-phosphate. Reaction R01068 (CKCE_0740), as in step 5 of module M00165.
Step 5: Glycerone phosphate <=> D-Glyceraldehyde 3-phosphate. Reaction R01015 (tpiA), as in step 4 of module M00165.
Step 6: D-Glyceraldehyde 3-phosphate <=> 3-Phospho-D-glyceroyl phosphate. Reaction R01061 (CKCE_0737), as in step 3 of module M00165.
Step 7: 3-Phospho-D-glyceroyl phosphate <=> 3-Phospho-D-glycerate. Reaction R01512 (CKCE_0738), as in step 2 of module M00165.
Step 8: 3-Phospho-D-glycerate <=> 2-Phospho-D-glycerate. 2-Phospho-D-glycerate <=> 3-Phospho-D-glycerate (R01518, EC 5.4.2.11). Catalysed by 2,3-bisphosphoglycerate-dependent phosphoglycerate mutase: CKCE_0490.
Step 9: 2-Phospho-D-glycerate <=> Phosphoenolpyruvate. 2-Phospho-D-glycerate <=> Phosphoenolpyruvate + H2O (R00658, EC 4.2.1.11). Catalysed by enolase 1/2/3: CKCE_0172.
Step 10: Phosphoenolpyruvate => Pyruvate. Reaction R00200. No gene is listed for this step.

[C4-dicarboxylic acid cycle, NADP - malic enzyme type (module M00172, partly present)]
Step 1: Phosphoenolpyruvate => Oxaloacetate. Orthophosphate + Oxaloacetate <=> H2O + Phosphoenolpyruvate + CO2 (R00345, EC 4.1.1.31). Catalysed by phosphoenolpyruvate carboxylase: CKCE_0685.
Step 2: Oxaloacetate <=> (S)-Malate. Reaction R00343. No gene is listed for this step.
Step 3: (S)-Malate <=> Pyruvate + CO2. (S)-Malate + NADP+ <=> Pyruvate + CO2 + NADPH + H+ (R00216, EC 1.1.1.40). Catalysed by malate dehydrogenase (oxaloacetate-decarboxylating)(NADP+): CKCE_0175.
Step 4: Pyruvate => Phosphoenolpyruvate. Reaction R00206. No gene is listed for this step.

[Further reactions]
* Acetyl-CoA => Malonyl-CoA. ATP + Acetyl-CoA + HCO3- <=> ADP + Orthophosphate + Malonyl-CoA (R00742, EC 6.4.1.2). Catalysed by acetyl-CoA carboxylase, biotin carboxylase subunit: accC (CKCE_0474); acetyl-CoA carboxylase carboxyl transferase subunit alpha: accA (CKCE_0780); acetyl-CoA carboxylase carboxyl transferase subunit beta: accD (CKCE_0145); acetyl-CoA carboxylase biotin carboxyl carrier protein: CKCE_0475.
* Pyruvate => Phosphoenolpyruvate. ATP + Pyruvate + H2O <=> AMP + Phosphoenolpyruvate + Orthophosphate (R00199, EC 2.7.9.2). Catalysed by pyruvate, water dikinase: ppsA (CKCE_0291).
* Succinate <=> Succinyl-CoA. ATP + Succinate + CoA <=> ADP + Orthophosphate + Succinyl-CoA (R00405, EC 6.2.1.5). Catalysed by succinyl-CoA synthetase alpha subunit: sucD (CKCE_0418); succinyl-CoA synthetase beta subunit: sucC (CKCE_0419).
* Glycine => L-Serine. 5,10-Methylenetetrahydrofolate + Glycine + H2O <=> Tetrahydrofolate + L-Serine (R00945, EC 2.1.2.1). Catalysed by glycine hydroxymethyltransferase: glyA (CKCE_0459).
* Glycine => Ammonia. Glycine + Tetrahydrofolate + NAD+ <=> 5,10-Methylenetetrahydrofolate + Ammonia + CO2 + NADH + H+ (R01221, EC 1.4.1.27). Catalysed by dihydrolipoyl dehydrogenase: odhL (CKCE_0179), CKCE_0325.
* Acetate => Acetyl-CoA. ATP + Acetate + CoA <=> AMP + Diphosphate + Acetyl-CoA (R00235, EC 6.2.1.1). Catalysed by acetyl-CoA synthetase: CKCE_0169.
* 10-Formyltetrahydrofolate => 5,10-Methenyltetrahydrofolate. 5,10-Methenyltetrahydrofolate + H2O <=> 10-Formyltetrahydrofolate + H+ (R01655, EC 3.5.4.9). Catalysed by methylenetetrahydrofolate dehydrogenase (NADP+) / methenyltetrahydrofolate cyclohydrolase: folD (CKCE_0328).
* 5,10-Methenyltetrahydrofolate => 5,10-Methylenetetrahydrofolate. 5,10-Methylenetetrahydrofolate + NADP+ <=> 5,10-Methenyltetrahydrofolate + NADPH (R01220, EC 1.5.1.5). Catalysed by methylenetetrahydrofolate dehydrogenase (NADP+) / methenyltetrahydrofolate cyclohydrolase: folD.
* Dihydrolipoylprotein => Lipoylprotein. Dihydrolipoylprotein + NAD+ <=> Lipoylprotein + NADH + H+ (R03815, EC 1.8.1.4). Catalysed by dihydrolipoyl dehydrogenase: odhL, CKCE_0325.
* 3-Phosphonooxypyruvate => O-Phospho-L-serine. O-Phospho-L-serine + 2-Oxoglutarate <=> 3-Phosphonooxypyruvate + L-Glutamate (R04173, EC 2.6.1.52). Catalysed by phosphoserine aminotransferase: serC (CKCE_0185).
* D-Ribose 5-phosphate <=> 5-Phospho-alpha-D-ribose 1-diphosphate. ATP + D-Ribose 5-phosphate <=> AMP + 5-Phospho-alpha-D-ribose 1-diphosphate (R01049, EC 2.7.6.1). Catalysed by ribose-phosphate pyrophosphokinase: CKCE_0706.
* Pyruvate => Acetyl-CoA. Pyruvate + CoA + NAD+ <=> Acetyl-CoA + CO2 + NADH + H+ (R00209, EC 1.2.1.104). Catalysed by pyruvate dehydrogenase E1 component: aceE (CKCE_0327); dihydrolipoyl dehydrogenase: odhL, CKCE_0325; pyruvate dehydrogenase E2 component (dihydrolipoyllysine-residue acetyltransferase): aceF (CKCE_0326).
* 2-Oxoglutarate => Succinyl-CoA. 2-Oxoglutarate + CoA + NAD+ <=> Succinyl-CoA + CO2 + NADH + H+ (R08549, EC 1.2.1.105). Catalysed by 2-oxoglutarate dehydrogenase E1 component: sucA (CKCE_0177); dihydrolipoyl dehydrogenase: odhL, CKCE_0325; 2-oxoglutarate dehydrogenase E2 component (dihydrolipoamide succinyltransferase): odhB (CKCE_0178).
* L-Serine => Ammonia + Pyruvate. L-Serine <=> Pyruvate + Ammonia (R00220, EC 4.3.1.19). Catalysed by threonine dehydratase: CKCE_0501.

[Modules complete in this genome]
* PRPP biosynthesis, ribose-5P => PRPP (M00005)
* Pentose phosphate pathway, non-oxidative phase, fructose-6P => ribose-5P (M00007)
* Pyruvate oxidation, pyruvate => acetyl-CoA (M00307)
